RA1 (SystemsBioinformatics/pub-data): Fatty acid degradation
Organism: Pseudomonas putida KT2440
15 reactions and 29 genes.

1. Acetyl-CoA:acetyl-CoA C-acetyltransferase (R00238), EC 2.3.1.9
   2 Acetyl-CoA <=> CoA + Acetoacetyl-CoA  (system)
   Genes: PP_4636 or PP_2215 or PP_3754 or PP_2051 or PP_0582 or PP_3355

2. (S)-3-Hydroxybutanoyl-CoA:NAD+ oxidoreductase (R01975), EC 1.1.1.35
   NAD+ + (S)-3-Hydroxybutanoyl-CoA <=> NADH + H+ + Acetoacetyl-CoA  (system)
   Genes: PP_3755 or PP_2047 or PP_2136 or PP_3284 or PP_4030

3. butanoyl-CoA:electron-transfer flavoprotein 2,3-oxidoreductase (R01175), EC 1.3.3.6, 1.3.8.1, 1.3.8.7, 1.3.99.-
   FAD + Butanoyl-CoA <=> Crotonoyl-CoA + FADH2  (system)
   Genes: PP_3492 or PP_2216 or PP_4948 or PP_3725 or PP_2039 or PP_2793 or PP_2437 or PP_1893

4. (S)-3-hydroxybutanoyl-CoA hydro-lyase (R03026), EC 4.2.1.17
   (S)-3-Hydroxybutanoyl-CoA <=> H2O + Crotonoyl-CoA  (system)
   Genes: PP_3755 or PP_2136 or PP_2217 or PP_3491 or PP_3726 or PP_3284 or PP_4030 or PP_1412 or PP_3732

5. palmitoyl-CoA:electron-transfer flavoprotein 2,3-oxidoreductase (R01279), EC 1.3.3.6, 1.3.8.7, 1.3.8.8, 1.3.8.9
   FAD + Palmitoyl-CoA <=> FADH2 + trans-Hexadec-2-enoyl-CoA  (system)
   Genes: PP_3492 or PP_2216 or PP_3725 or PP_2039 or PP_2793 or PP_2437 or PP_1893

6. long-chain-fatty-acid:[acyl-carrier-protein] ligase (AMP-forming) (R01406), EC 6.2.1.20
   ATP + Acyl-carrier protein + Long-chain fatty acid <=> Diphosphate + AMP + Long-chain acyl-[acyl-carrier protein]  (system)
   Genes: PP_1700

7. rubredoxin:NAD+ oxidoreductase (R02000), EC 1.18.1.1, 1.18.1.3, 1.18.1.4
   NAD+ + H+ + 2 Reduced rubredoxin <=> NADH + 2 Oxidized rubredoxin  (system)
   Genes: PP_5371 or PP_5314 or PP_3175

8. glutaryl-CoA:electron-transfer flavoprotein 2,3-oxidoreductase (decarboxylating) (R02487), EC 1.3.8.6
   FAD + Glutaryl-CoA => CO2 + Crotonoyl-CoA + FADH2  (system)
   Genes: PP_0158

9. (S)-3-Hydroxybutanoyl-CoA 3-epimerase (R03276), EC 5.1.2.3
   (S)-3-Hydroxybutanoyl-CoA <=> (R)-3-Hydroxybutanoyl-CoA  (system)
   Genes: PP_2136

10. octanoyl-CoA:electron-transfer flavoprotein 2-oxidoreductase (R03777), EC 1.3.3.6, 1.3.8.7, 1.3.8.8, 1.3.99.-
   FAD + Octanoyl-CoA <=> FADH2 + trans-Oct-2-enoyl-CoA  (system)
   Genes: PP_3492 or PP_2216 or PP_3725 or PP_2039 or PP_2793 or PP_2437 or PP_1893

11. lauroyl-CoA:electron-transfer flavoprotein 2,3-oxidoreductase (R03857), EC 1.3.3.6, 1.3.8.7, 1.3.8.8, 1.3.99.-
   FAD + Lauroyl-CoA <=> FADH2 + 2-trans-Dodecenoyl-CoA  (system)
   Genes: PP_3492 or PP_2216 or PP_3725 or PP_2039 or PP_2793 or PP_2437 or PP_1893

12. tetradecanoyl-CoA:electron-transfer flavoprotein 2,3-oxidoreductase (R03990), EC 1.3.3.6, 1.3.8.7, 1.3.8.8, 1.3.8.9
   FAD + Tetradecanoyl-CoA <=> FADH2 + trans-Tetradec-2-enoyl-CoA  (system)
   Genes: PP_3492 or PP_2216 or PP_3725 or PP_2039 or PP_2793 or PP_2437 or PP_1893

13. hexanoyl-CoA:electron-transfer flavoprotein 2,3-oxidoreductase (R04751), EC 1.3.3.6, 1.3.8.1, 1.3.8.7, 1.3.8.8
   FAD + Hexanoyl-CoA <=> FADH2 + trans-Hex-2-enoyl-CoA  (system)
   Genes: PP_3492 or PP_2216 or PP_4948 or PP_3725 or PP_2039 or PP_2793 or PP_2437 or PP_1893

14. decanoyl-CoA:electron-transfer flavoprotein 2,3-oxidoreductase (R04754), EC 1.3.3.6, 1.3.8.7, 1.3.8.8, 1.3.99.-
   FAD + Decanoyl-CoA <=> FADH2 + trans-Dec-2-enoyl-CoA  (system)
   Genes: PP_3492 or PP_2216 or PP_3725 or PP_2039 or PP_2793 or PP_2437 or PP_1893

15. cis,cis-3,6-Dodecadienoyl-CoA delta3-cis-delta2-trans-isomerase (R04756), EC 5.3.3.8
   cis,cis-3,6-Dodecadienoyl-CoA <=> trans,cis-Lauro-2,6-dienoyl-CoA  (system)
   Genes: PP_2136